Alanine and aspartate metabolism in Campylobacter jejuni subsp doylei 269 97
Subsystem of AGORA2 Campylobacter jejuni subsp doylei 269 97, a genome-scale metabolic model of Campylobacter jejuni subsp doylei 269 97, version 2.01. It holds 10 reactions and 15 genes.

1. Alanine Racemase, EC 5.1.1.1
   L-alanine <=> D-alanine  (cytosol)
   Genes: 360109.1.909.peg

2. D-alanine--D-alanine ligase (EC 6.3.2.4)
   2 D-alanine + ATP => ADP + D-Alanyl-D-alanine + proton + hydrogenphosphate  (cytosol)

3. N-Acetyl-L-Aspartate Amidohydrolase, EC 3.5.1.15
   N-acetyl-L-aspartate(2-) + Water => Acetate + L-aspartate  (cytosol)
   Genes: JJD26997_RS00590

4. Argininosuccinate Synthase, EC 6.3.4.5
   L-aspartate + ATP + L-citrulline => AMP + N(omega)-(L-Arginino)succinate + proton + Diphosphate  (cytosol)
   Genes: 360109.1.1324_23.peg

5. Argininosuccinate Lyase, EC 4.3.2.1
   N(omega)-(L-Arginino)succinate <=> L-arginine + Fumarate  (cytosol)
   Genes: 360109.1.1500_26.peg or 360109.1.254_25.peg or 360109.1.255_25.peg or 360109.1.26_25.peg or 360109.1.885_26.peg

6. L Aspartate ammonia ligase ADP forming
   L-aspartate + ATP + Ammonium <=> ADP + L-asparagine + proton + hydrogenphosphate  (cytosol)
   Genes: WP_011990626.1

7. L-Asparagine:hydroxylamine gamma-aspartyltransferase
   L-asparagine + proton + Hydroxylamine <=> L-Aspartylhydroxamate + Ammonium  (cytosol)
   Genes: WP_011990968.1

8. L-Asparagine Amidohydrolase / Cyanoamino Acid Metabolism / Nitrogen Metabolism Ec:3.5.1.1 Ec:3.5.1.38
   L-asparagine + Water => L-aspartate + Ammonium  (cytosol)
   Genes: 360109.1.32_15.peg

9. L-aspartase, EC 4.3.1.1
   L-aspartate => Fumarate + Ammonium  (cytosol)
   Genes: JJD26997_RS00445 or WP_011989489.1

10. Aspartate Transaminase, EC 2.6.1.1
   2-Oxoglutarate + L-aspartate <=> L-glutamate + Oxaloacetate  (cytosol)
   Genes: 360109.1.1247.peg or 360109.1.160.peg

Genes: 360109.1.909.peg, 360109.1.1500_26.peg, 360109.1.254_25.peg, 360109.1.255_25.peg, 360109.1.26_25.peg, 360109.1.885_26.peg, 360109.1.1324_23.peg, WP_011990626.1, JJD26997_RS00445, WP_011989489.1, 360109.1.1247.peg, 360109.1.160.peg, WP_011990968.1, JJD26997_RS00590, 360109.1.32_15.peg